Pathway: Amino sugar and nucleotide sugar metabolism - Pseudomonas sp. J380
KEGG pathway pssj00520
Organism: Pseudomonas sp. J380
The steps and any description are KEGG's general ones. This genome's genes are matched to them by orthology.
Only part of this genome's gene assignments is listed here.
Class: Metabolism > Glycan biosynthesis and metabolism

## UDP-GlcNAc biosynthesis, prokaryotes, Fru-6P => UDP-GlcNAc (module M00909, complete in this genome)
Step 1: D-Fructose 6-phosphate => D-Glucosamine 6-phosphate. Reaction R00768.
Step 2: D-Glucosamine 6-phosphate <=> alpha-D-Glucosamine 1-phosphate. Reaction R02060.
Step 3: alpha-D-Glucosamine 1-phosphate => N-Acetyl-alpha-D-glucosamine 1-phosphate. Acetyl-CoA + alpha-D-Glucosamine 1-phosphate <=> CoA + N-Acetyl-alpha-D-glucosamine 1-phosphate (R05332, EC 2.3.1.157). Catalysed by bifunctional UDP-N-acetylglucosamine pyrophosphorylase / glucosamine-1-phosphate N-acetyltransferase: glmU (FXO12_18365).
Step 4: N-Acetyl-alpha-D-glucosamine 1-phosphate => UDP-N-acetyl-alpha-D-glucosamine. UTP + N-Acetyl-alpha-D-glucosamine 1-phosphate <=> Diphosphate + UDP-N-acetyl-alpha-D-glucosamine (R00416, EC 2.7.7.23). Catalysed by bifunctional UDP-N-acetylglucosamine pyrophosphorylase / glucosamine-1-phosphate N-acetyltransferase: glmU.

## Further reactions
- N-Acetyl-D-glucosamine 6-phosphate => D-Glucosamine 6-phosphate. N-Acetyl-D-glucosamine 6-phosphate + H2O <=> D-Glucosamine 6-phosphate + Acetate (R02059, EC 3.5.1.25). Catalysed by N-acetylglucosamine-6-phosphate deacetylase: nagA (FXO12_24465).

## Modules complete in this genome
- UDP-GlcNAc biosynthesis, prokaryotes, Fru-6P => UDP-GlcNAc (M00909)
- UDP-MurNAc biosynthesis, Fru-6P => UDP-MurNAc (M00995)
